iCBI676_SEED_model (TrinhLab/ctherm-gem): Exchange and demand reactions
Organism: an organism or community that the file does not name
55 reactions.

Boundary reactions, extracellular space, both ways: H+; NH3; H2O; CO2; CELB; Cellotriose; Cellotetraose; Cellopentaose; Cellohexaose; Urea; Ca2+; Mg; K+; Sulfate; Phosphate; fe3; H2S; L-Alanine; L-Arginine; L-Asparagine; L-Aspartate; L-Cysteine; L-Glutamate; L-Glutamine; Glycine; L-Histidine; L-Isoleucine; L-Leucine; L-Lysine; L-Methionine; L-Phenylalanine; L-Proline; L-Serine; L-Threonine; L-Tryptophan; L-Tyrosine; L-Valine; Acetate; Formate; L-Lactate; H2; Pyruvate; Succinate; L-Malate; (S,S)-2,3-Butanediol; BDOH; 5-Oxoproline; Isobutyl alcohol; Fumarate; Xylitol; PAN; Ethanol; Na+.

Boundary reactions, cytosol_0, both ways: S-Adenosyl-4-methylthio-2-oxobutanoate; Biomass.